# Phospholipid Biosynthesis CL(14:0/16:0/19:0cycw7/14:0) (SMP0592891)

Organism: Escherichia coli (strain UTI89 / UPEC)
Category: Metabolite Pathway / Metabolic

## Reactions among these elements
1. acyl-[acp]  + Glycerol 3-phosphate => a holo-[acyl-carrier protein] + LysoPA(14:0/0:0); enzyme: glycerol-3-phosphate acyltransferase
2. PG(19:0cycw7/14:0) + PE(14:0/16:0) => Ethanolamine + CL(14:0/16:0/19:0cycw7/14:0); enzyme: cardiolipin synthase c
3. PG(19:0cycw7/14:0) + PG(14:0/16:0) => Glycerol + CL(14:0/16:0/19:0cycw7/14:0); enzyme: cardiolipin synthase
4. PA(14:0/16:0) + Hydrogen Ion + Cytidine triphosphate => Pyrophosphate + CDP-DG(14:0/16:0); enzyme: Phosphatidate cytidylyltransferase
5. Tetradecanoyl-CoA  + Glycerol 3-phosphate => Coenzyme A + LysoPA(14:0/0:0); enzyme: Glycerol-3-phosphate acyltransferase, glycerol-3-phosphate acyltransferase

## Proteins
Phosphatidylserine decarboxylase proenzyme (psd, Q1R397); CDP-diacylglycerol--glycerol-3-phosphate 3-phosphatidyltransferase (pgsA, Q1RAM8); Glycerol-3-phosphate dehydrogenase [NAD(P)+]; Glycerol-3-phosphate acyltransferase; 1-acyl-sn-glycerol-3-phosphate acyltransferase; Phosphatidate cytidylyltransferase; CDP-diacylglycerol--serine O-phosphatidyltransferase; Phosphatidylglycerophosphatase B; Phosphatidylglycerophosphatase A; Cardiolipin synthase C; Cardiolipin synthase; Pyruvate dehydrogenase

## Genes in the diagram
gpsA, plsB, plsC, cdsA, pssA, pgpB, pgpA, clsC, ybhO, cls

## Metabolites
acyl-[acp] ; a holo-[acyl-carrier protein]; Carbon dioxide; CDP-DG(14:0/16:0); CDP-DG(19:0cycw7/14:0); CL(14:0/16:0/19:0cycw7/14:0); Coenzyme A; Cytidine monophosphate; Cytidine triphosphate; Dihydroxyacetone phosphate; Ethanolamine; Glycerol; Glycerol 3-phosphate; Hydrogen Ion; L-Serine; LysoPA(14:0/0:0); NADP; NADPH; PA(14:0/16:0); PE(14:0/16:0); PG(14:0/16:0); PG(19:0cycw7/14:0); PGP(19:0cycw7/14:0); Phosphate; PS(14:0/16:0); Pyrophosphate; Tetradecanoyl-CoA ; Water

## Summary
Phospholipids are membrane components in E. coli. The major phospholipids of E. coli are phosphatidylethanolamine, phosphatidylglycerol, and cardiolipin. All phospholipids contain sn-glycerol-3-phosphate esterified with fatty acids at the sn-1 and sn-2 positions. The reaction starts from a glycerone phosphate (dihydroxyacetone phosphate) produced in glycolysis. The glycerone phosphate is transformed into an sn-glycerol 3-phosphate (glycerol 3 phosphate) by NADPH-driven glycerol-3-phosphate dehydrogenase. sn-Glycerol 3-phosphate is transformed to a 1-acyl-sn-glycerol 3-phosphate (lysophosphatidic acid). This can be achieved by an sn-glycerol-3-phosphate acyltransferase that interacts either with a long-chain acyl-CoA or with an acyl-[acp]. The 1-acyl-sn-glycerol 3-phosphate is transformed into a 1,2-diacyl-sn-glycerol 3-phosphate (phosphatidic acid) through a 1-acylglycerol-3-phosphate O-acyltransferase. This compound is then converted into a CPD-diacylglycerol through a CTP phosphatidate cytididyltransferase. CPD-diacylglycerol can be transformed either into an L-1-phosphatidylserine or an L-1-phosphatidylglycerol-phosphate through a phosphatidylserine synthase or a phosphatidylglycerophosphate synthase, respectively. The L-1-phosphatidylserine transforms into L-1-phosphatidylethanolamine through a phosphatidylserine decarboxylase. On the other hand, L-1-phosphatidylglycerol-phosphate gets transformed into an L-1-phosphatidyl-glycerol through a phosphatidylglycerophosphatase. These 2 products combine to produce a cardiolipin and an ethanolamine. The L-1 phosphatidyl-glycerol can also interact with cardiolipin synthase resulting in a glycerol and a cardiolipin.

## References
PMID 8041620, PMID 9278503, PMID 16738553, PMID 10074094, PMID 6251087, PMID 6997313, PMID 1557036, PMID 2995358, PMID 2002065, PMID 9205837, PMID 3042771, PMID 7610040, PMID 3003065, PMID 8195097, PMID 9097040, PMID 2846511, PMID 8940025